Pyrimidine synthesis in Paenibacillus graminis
Subsystem of Paenibacillus_graminis_C4D1M (opencobra/cobratoolbox), a genome-scale metabolic model of Paenibacillus graminis. It holds 11 reactions and 19 genes.

1. carbamoyl-phosphate synthase (glutamine-hydrolysing) (CBPS), EC 6.3.5.5
   H2O + 2 ATP + L-glutamine + Bicarbonate -> 2 H+ + L-glutamate(1-) + 2 ADP + phosphate + Carbamoyl phosphate  (cytosol)
   Genes: g.1267.peg.4994

2. aspartate carbamoyltransferase (ASPCT), EC 2.1.3.2
   Carbamoyl phosphate + L-aspartate(1-) -> H+ + phosphate + N-Carbamoyl-L-aspartate  (cytosol)
   Genes: g.1267.peg.1547 or g.1267.peg.1687

3. dihydroorotase (DHORTS), EC 3.5.2.3
   H2O + (S)-dihydroorotate <-> H+ + N-Carbamoyl-L-aspartate  (cytosol)
   Genes: (g.1267.peg.1707 or g.1267.peg.6423) or g.1267.peg.4473

4. CTP synthase (glutamine) (CTPS2), EC 6.3.4.2
   H2O + ATP + L-glutamine + UTP -> 2 H+ + L-glutamate(1-) + ADP + phosphate + CTP  (cytosol)
   Genes: g.1267.peg.4994 or g.1267.peg.2485

5. dihydoorotic acid dehydrogenase (quinone8) (DHORD2)
   Ubiquinone-8 + (S)-dihydroorotate -> Ubiquinol-8 + Orotate  (cytosol)
   Genes: g.1267.peg.1840

6. Orotidine-5'-phosphate pyrophosphate phosphoribosyltransferase (OROTPT)
   5-Phospho-alpha-D-ribose 1-diphosphate + Orotate -> Diphosphate + Orotidine 5'-phosphate  (cytosol)
   Genes: g.1267.peg.6793 or g.1267.peg.714

7. orotidine-5'-phosphate decarboxylase (OMPDC), EC 4.1.1.23
   H+ + Orotidine 5'-phosphate -> CO2 + UMP  (cytosol)
   Genes: g.1267.peg.4031

8. dihydroorotic acid (menaquinone-8) (DHORD5)
   Menaquinone 8 + (S)-dihydroorotate -> Menaquinol 8 + Orotate  (cytosol)
   Genes: g.1267.peg.1840

9. thymidine kinase GTPThymidine (TMDK2)
   GTP + Thymidine -> H+ + GDP + dTMP  (cytosol)

10. uridine kinase (ATP:Uridine) (URIK1), EC 2.7.1.213, 2.7.1.48
   ATP + Uridine -> H+ + ADP + UMP  (cytosol)

11. yUMP synthetase (YUMPS)
   alpha-D-Ribose 5-phosphate + uracil <-> H2O + Pseudouridine 5-phosphate  (cytosol)
   Genes: ((g.1267.peg.1270 or g.1267.peg.247) and g.1267.peg.6465) or (g.1267.peg.4644 and unknown gene and g.1267.peg.2592 and g.1267.peg.2605 and g.1267.peg.1082 and g.1267.peg.6156)